One subsystem of AGORA2 Yersinia enterocolitica IP2222, a genome-scale metabolic model of Yersinia enterocolitica IP2222, version 2.01: 13 reactions and 22 genes.

1. ATP:Pantothenate 4-Phosphotransferase, EC 2.7.1.33
   ATP + pantetheine ⇌ ADP + H+ + Pantetheine 4-phosphate  (cytosol)
   Genes: YEPO36_RS22195

2. Phosphopantetheine Adenylyltransferase (Ec 2.7.7.3)
   ATP + H+ + Pantetheine 4-phosphate → Dephospho-CoA + Diphosphate  (cytosol)
   Genes: YEPO36_RS21680 or (WP_019082565.1 or YEPO36_RS03855)

3. Dephospho Coenzyme A Kinase, EC 2.7.1.24
   ATP + Dephospho-CoA → ADP + CoA + H+  (cytosol)
   Genes: YEPO36_RS16920 or WP_019083971.1

4. 2 dehydropantoate formaldehyde lyase 3 methyl 2 oxobutanoate forming
   2-Dehydropantoate ⇌ 3-methyl-2-oxobutanoate + formaldehyde  (cytosol)
   Genes: YEPO36_RS22040

5. 3-methyl-2-oxobutanoate hydroxymethyltransferase, EC 2.1.2.11
   3-methyl-2-oxobutanoate + H2O + 5,10-Methylenetetrahydrofolate → 2-Dehydropantoate + 5,6,7,8-Tetrahydrofolate  (cytosol)
   Genes: (YEPO36_RS16755 or WP_019083958.1) or YEPO36_RS22040

6. 2 dehydropantoate 2 reductase, EC 1.1.1.169
   2-Dehydropantoate + H+ + NADPH ⇌ NADP+ + (R)-Pantoate  (cytosol)
   Genes: (WP_019080225.1 or YEPO36_RS21350) or (WP_019082821.1 or WP_019082536.1 or YEPO36_RS06265 or YEPO36_RS23885 or YEPO36_RS03525) or (YEPO36_RS03525 or YEPO36_RS23885 or YEPO36_RS06265 or WP_019082821.1 or WP_019082536.1)

7. pantothenate synthase, EC 6.3.2.1
   beta-alanine + ATP + (R)-Pantoate → AMP + H+ + (R)-Pantothenate + Diphosphate  (cytosol)
   Genes: WP_019083959.1 or YEPO36_RS16760

8. Pantothenate Kinase, EC 2.7.1.33
   ATP + (R)-Pantothenate → D-4-Phosphopantothenate + ADP + H+  (cytosol)
   Genes: YEPO36_RS22195 or YEPO36_RS22195

9. Phosphopantothenate-Cysteine Ligase, EC 6.3.2.-, 6.3.2.5
   D-4-Phosphopantothenate + ATP + L-cysteine → N-((R)-4-Phosphopantothenoyl)-L-cysteine + AMP + H+ + Diphosphate  (cytosol)
   Genes: YEPO36_RS21655

10. Phosphopantothenoylcysteine Decarboxylase, EC 4.1.1.36
   N-((R)-4-Phosphopantothenoyl)-L-cysteine + H+ → CO2 + Pantetheine 4-phosphate  (cytosol)
   Genes: YEPO36_RS21655 and (YEPO36_RS21655 or WP_019080311.1)

11. (R)-4-Phosphopantothenate:L-Cysteine Ligase Ec:6.3.2.5
   D-4-Phosphopantothenate + CTP + L-cysteine → N-((R)-4-Phosphopantothenoyl)-L-cysteine + CMP + H+ + Diphosphate  (cytosol)
   Genes: YEPO36_RS21655

12. acyl-carrier protein synthase, EC 2.7.8.7
   apoprotein + CoA → acyl carrier protein + H+ + adenosine 3,5-bismonophosphate(4-)  (cytosol)
   Genes: YEPO36_RS14865

13. [acyl-carrier-protein] phosphodiesterase, EC 3.1.4.14
   acyl carrier protein + H2O → apoprotein + H+ + Pantetheine 4-phosphate  (cytosol)
   Genes: YEPO36_RS03425

Genes: YEPO36_RS22040, YEPO36_RS14865, YEPO36_RS03425, YEPO36_RS16920, WP_019083971.1, WP_019080225.1, YEPO36_RS21350, WP_019082821.1, WP_019082536.1, YEPO36_RS06265, YEPO36_RS23885, YEPO36_RS03525, YEPO36_RS16755, WP_019083958.1, WP_019083959.1, YEPO36_RS16760, YEPO36_RS22195, YEPO36_RS21655, WP_019080311.1, YEPO36_RS21680, WP_019082565.1, YEPO36_RS03855

Subsystem: CoA synthesis